Gut microbiome atlas model msp_0845: genome-scale metabolic model of [Clostridium] sp. CAG:440 (metagenomic species pangenome msp_0845)
An automatically built model of a metagenomic species pangenome from the Human Gut Microbiome Atlas. It has no gene rules.

The model has 1084 reactions, 1128 metabolites and 0 genes. Metabolites by compartment: cytosol 1004, boundary 123, extracellularC 1.
The model file names no subsystems; reactions are grouped by the subsystem or pathway that their identifiers have in BiGG, VMH, KEGG or MetaCyc, so a group may be only a fragment of its pathway.

Subsystems (reactions, genes):
- Reactions with no subsystem: 320, 0
- Transport: 126, 0
- Exchange and demand reactions: 115, 0
- Purine metabolism: 53, 0
- Fatty acid biosynthesis: 46, 0
- Pyrimidine metabolism: 37, 0
- Cysteine and methionine metabolism: 25, 0
- Aminoacyl-tRNA biosynthesis: 16, 0
- Glycolysis / Gluconeogenesis: 14, 0
- Phenylalanine, tyrosine and tryptophan biosynthesis: 13, 0
- Terpenoid backbone biosynthesis: 13, 0
- Peptidoglycan biosynthesis: 11, 0
- Pantothenate and CoA biosynthesis: 9, 0
- Alanine, aspartate and glutamate metabolism: 9, 0
- Thiamine metabolism: 9, 0
- One carbon pool by folate: 9, 0
- Lysine biosynthesis: 9, 0
- Porphyrin and chlorophyll metabolism: 8, 0
- Glycine, serine and threonine metabolism: 8, 0
- Arginine and proline metabolism: 8, 0
- Starch and sucrose metabolism: 8, 0
- Amino sugar and nucleotide sugar metabolism: 7, 0
- Nicotinate and nicotinamide metabolism: 7, 0
- Glycerophospholipid metabolism: 7, 0
- Glycerolipid metabolism: 7, 0
- Pyruvate metabolism: 6, 0
- Streptomycin biosynthesis: 6, 0
- Propanoate metabolism: 6, 0
- Pentose phosphate pathway: 6, 0
- Benzoate degradation: 6, 0
- Phenylalanine metabolism: 5, 0
- Folate biosynthesis: 5, 0
- Butanoate metabolism: 5, 0
- Sphingolipid metabolism: 5, 0
- Valine, leucine and isoleucine biosynthesis: 5, 0
- Fatty acid elongation: 5, 0
- Naphthalene degradation: 5, 0
- Drug metabolism - other enzymes: 5, 0
- Sulfur metabolism: 4, 0
- Primary bile acid biosynthesis: 4, 0
- Nitrogen metabolism: 3, 0
- Riboflavin metabolism: 3, 0
- Taurine and hypotaurine metabolism: 3, 0
- D-Glutamine and D-glutamate metabolism: 3, 0
- Galactose metabolism: 3, 0
- Citrate cycle (TCA cycle): 3, 0
- Glyoxylate and dicarboxylate metabolism: 3, 0
- Valine, leucine and isoleucine degradation: 3, 0
- Histidine metabolism: 3, 0
- Fatty Acid Degradation: 3, 0
- alpha-Linolenic acid metabolism: 3, 0
- Nitrotoluene degradation: 3, 0
- Vitamin B6 metabolism: 2, 0
- D-Alanine metabolism: 2, 0
- Synthesis and degradation of ketone bodies: 2, 0
- Glutathione metabolism: 2, 0
- Ubiquinone and other terpenoid-quinone biosynthesis: 2, 0
- Methane metabolism: 2, 0
- Carbon fixation in photosynthetic organisms: 2, 0
- Biotin metabolism: 2, 0
- Inositol phosphate metabolism: 2, 0
- L-idonate degradation: 2, 0
- Caprolactam degradation: 2, 0
- Tyrosine metabolism: 2, 0
- Lipopolysaccharide biosynthesis: 2, 0
- Butirosin and neomycin biosynthesis: 2, 0
- Ether lipid metabolism: 2, 0
- superpathway of fatty acid biosynthesis II (plant): 2, 0
- Chloroalkane and chloroalkene degradation: 2, 0
- (aminomethyl)phosphonate degradation: 1, 0
- superoxide radicals degradation: 1, 0
- glucose and glucose-1-phosphate degradation: 1, 0
- Lysine degradation: 1, 0
- S-methyl-5-thio-alpha-D-ribose 1-phosphate degradation II: 1, 0
- Dioxin degradation: 1, 0
- Toluene degradation: 1, 0
- succinoglycan biosynthesis: 1, 0
- sedoheptulose bisphosphate bypass: 1, 0
- L-lysine biosynthesis I: 1, 0
- Fructose and mannose metabolism: 1, 0
- beta-Alanine metabolism: 1, 0
- methylglyoxal degradation VI: 1, 0
- Tryptophan metabolism: 1, 0
- superpathway of seleno-compound metabolism: 1, 0
- Steroid hormone biosynthesis: 1, 0
- D-Arginine and D-ornithine metabolism: 1, 0
- Selenocompound metabolism: 1, 0
- lactose degradation II: 1, 0
- Chlorocyclohexane and chlorobenzene degradation: 1, 0
- poly(ribitol phosphate) wall teichoic acid biosynthesis I (B. subtilis): 1, 0
- Polycyclic aromatic hydrocarbon degradation: 1, 0
- Phenylpropanoid biosynthesis: 1, 0
- Biosynthesis of ansamycins: 1, 0
- long-chain fatty acid activation: 1, 0
- N-Glycan biosynthesis: 1, 0
- Pentose and glucuronate interconversions: 1, 0
- Glycosphingolipid biosynthesis - ganglio series: 1, 0
- UREA CYCLE: 1, 0
- vancomycin resistance I: 1, 0
- Ascorbate and aldarate metabolism: 1, 0
- Biosynthesis of unsaturated fatty acids: 1, 0
- enterobacterial common antigen biosynthesis: 1, 0
- palmitate biosynthesis I (animals and fungi): 1, 0
- superpathway of phospholipid biosynthesis I (bacteria): 1, 0
- Flavone and flavonol biosynthesis: 1, 0
- Retinol metabolism: 1, 0
- Phosphonate and phosphinate metabolism: 1, 0
- sulfide oxidation III (persulfide dioxygenase): 1, 0
- Limonene and pinene degradation: 1, 0
- ATP biosynthesis: 1, 0
- L-leucine degradation I: 1, 0

Biomass reaction Biomass_Bacteria: 54.613 H2O + 59.98 ATP + 0.001787 NAD + 4.5e-05 NADH + 0.000335 NADPH + 0.000112 NADP + 0.000168 CoA + 0.01128 NH3 + 0.000223 FAD + 0.000223 Pyridoxal phosphate + 0.000223 S-Adenosyl-L-methionine + 0.000279 Acetyl-CoA + 0.2557 L-Glutamate + 0.000223 Heme + 0.003008 Mn2+ + 0.5953 Glycine + 0.003008 Zn2+ + 0.4991 L-Alanine + 0.2091 GTP + 0.3334 L-Lysine + 0.2342 L-Aspartate + 0.000223 GSH + 0.00376 Sulfate + 0.2874 L-Arginine + 0.1298 CTP + 0.2557 L-Glutamine + 0.2097 L-Serine + 0.000223 TPP + 0.003008 Cu2+ + 0.1493 L-Methionine + 0.1401 UTP + 0.004512 Ca2+ + 0.05523 L-Tryptophan + 0.18 L-Phenylalanine + 0.134 L-Tyrosine + 3.1e-05 Malonyl-CoA + 9.8e-05 Succinyl-CoA + 0.08899 L-Cysteine + 0.000223 Tetrahydrofolate + 0.004512 Cl- + 0.4378 L-Leucine + 0.02481 dATP + 0.03327 Putrescine + 0.0921 L-Histidine + 0.000223 5-10-Methylenetetrahydrofolate + 0.2148 L-Proline + 0.2342 L-Asparagine + 0.003008 Co2+ + 0.4119 L-Valine + 0.2465 L-Threonine + 0.000223 10-Formyltetrahydrofolate + 0.000223 Chorismate + 0.000223 Riboflavin + 0.02561 dGTP + 0.007519 Mg + 0.006744 Spermidine + 0.2823 L-Isoleucine + 0.000223 5-Methyltetrahydrofolate + 0.02561 dCTP + 0.02481 TTP + 0.000223 Siroheme + 5.5e-05 Bactoprenyl diphosphate + 0.006767 Fe2+ + 0.006767 fe3 + 0.001345 two linked disacharide tripeptide murein units (uncrosslinked, middle of chain) + 0.000605 two disacharide linked murein units, tripeptide crosslinked tetrapeptide (A2pm->D-ala) (middle of chain) + 0.005381 two linked disacharide tetrapeptide murein units (uncrosslinked, middle of chain) + 0.005448 two disacharide linked murein units, tetrapeptide corsslinked tetrapeptide (A2pm->D-ala) (middle of chain) + 0.000673 three disacharide linked murein units (tetrapeptide crosslinked tetrapeptide (A2pm->D-ala) & tetrapeptide corsslinked tetrapeptide (A2pm->D-ala)) (middle of chain) => 59.81 ADP + 58.8062 Phosphate + 0.7498 PPi + 59.81 H+ + Biomass